Channel-type facilitator in an organism or community that the file does not name
Subsystem of SRR9220065.asm1 (Gibbons-Lab/2021_microbiome_course_data), a genome-scale metabolic model of an organism or community that the file does not name. It holds 3 reactions and 10 genes.
The model file names no subsystems; reactions are grouped by the subsystem or pathway that their identifiers have in BiGG, VMH, KEGG or MetaCyc, so a group may be only a fragment of its pathway.

1. Potassium transport out via proton antiport (Kt3r)
   H+ [extracellular space] + Potassium [cytosol] => H+ [cytosol] + Potassium [extracellular space]
   Genes: k141_733_585

2. Nitrite transport, extracellular (NARK)
   Nitrite [cytosol] <=> Nitrite [extracellular space]
   Genes: k141_160_9 or k141_287_155 or k141_338_240 or k141_36_9 or k141_692_276

3. Cation Diffusion Facilitator (Cdf) Tcdb:2.A.4.2.3 (r2465_1)
   Zinc [extracellular space] => Zinc [cytosol]
   Genes: k141_287_12 or k141_651_64 or k141_65_40 or k141_667_80

Genes: k141_733_585, k141_160_9, k141_287_155, k141_338_240, k141_36_9, k141_692_276, k141_287_12, k141_651_64, k141_65_40, k141_667_80